bin16.mdl (vicru93/Community-scale-metabolic-modelling-in-AD): Pentose and glucuronate interconversions
Organism: an organism or community that the file does not name
11 reactions and 15 genes.
The model file names no subsystems; reactions are grouped by the subsystem or pathway that their identifiers have in BiGG, VMH, KEGG or MetaCyc, so a group may be only a fragment of its pathway.

- H2O + 2 NAD + UDP-glucose ⇌ 2 NADH + 3 H+ + UDPglucuronate in the cytosol. UDP-glucose:NAD+ 6-oxidoreductase (EC 1.1.1.22), encoded by bin16_IDBA_re-assembly_contigs.fa_assembly.RAST.CDS.1021_mRNA and bin16_IDBA_re-assembly_contigs.fa_assembly.RAST.CDS.1021.
- ATP + D-Ribulose → ADP + H+ + D-Ribulose5-phosphate in the cytosol. ATP:D-ribulose 5-phosphotransferase (EC 2.7.1.16, 2.7.1.47), encoded by bin16_IDBA_re-assembly_contigs.fa_assembly.RAST.CDS.1840 and bin16_IDBA_re-assembly_contigs.fa_assembly.RAST.CDS.1840_mRNA.
- L-Arabinose ⇌ L-Ribulose in the cytosol. L-Arabinose aldose-ketose-isomerase (EC 5.3.1.4), encoded by bin16_IDBA_re-assembly_contigs.fa_assembly.RAST.CDS.1903_mRNA and bin16_IDBA_re-assembly_contigs.fa_assembly.RAST.CDS.1903.
- ATP + L-Ribulose → ADP + H+ + L-ribulose-5-phosphate in the cytosol. ATP:L-ribulose 5-phosphotransferase (EC 2.7.1.16), encoded by bin16_IDBA_re-assembly_contigs.fa_assembly.RAST.CDS.1840 and bin16_IDBA_re-assembly_contigs.fa_assembly.RAST.CDS.1840_mRNA.
- Xylose ⇌ D-Lyxulose in the cytosol. D-xylose aldose-ketose-isomerase (EC 5.3.1.5), encoded by bin16_IDBA_re-assembly_contigs.fa_assembly.RAST.CDS.2026.
- ATP + D-Lyxulose → ADP + H+ + D-Xylulose5-phosphate in the cytosol. ATP:D-xylulose 5-phosphotransferase (EC 2.7.1.17), encoded by bin16_IDBA_re-assembly_contigs.fa_assembly.RAST.CDS.1761_mRNA and bin16_IDBA_re-assembly_contigs.fa_assembly.RAST.CDS.1761.
- D-Galacturonate ⇌ D-Tagaturonate in the cytosol. D-Galacturonate aldose-ketose-isomerase (EC 5.3.1.12), encoded by bin16_IDBA_re-assembly_contigs.fa_assembly.RAST.CDS.1807 and bin16_IDBA_re-assembly_contigs.fa_assembly.RAST.CDS.1807_mRNA.
- galacturonate ⇌ D-Tagaturonate in the cytosol. D-Galacturonate aldose-ketose-isomerase (EC 5.3.1.12), encoded by bin16_IDBA_re-assembly_contigs.fa_assembly.RAST.CDS.1807 and bin16_IDBA_re-assembly_contigs.fa_assembly.RAST.CDS.1807_mRNA.
- NAD + D-Mannonate ⇌ NADH + H+ + D-Fructuronate in the cytosol. D-Mannonate:NAD+ 5-oxidoreductase (EC 1.1.1.57), encoded by bin16_IDBA_re-assembly_contigs.fa_assembly.RAST.CDS.457 and bin16_IDBA_re-assembly_contigs.fa_assembly.RAST.CDS.457_mRNA.
- Glucuronate ⇌ D-Fructuronate in the cytosol. D-glucuronate aldose-ketose-isomerase (EC 5.3.1.12), encoded by bin16_IDBA_re-assembly_contigs.fa_assembly.RAST.CDS.1807 and bin16_IDBA_re-assembly_contigs.fa_assembly.RAST.CDS.1807_mRNA.
- D-Mannonate → H2O + 2-keto-3-deoxygluconate in the cytosol. D-mannonate hydro-lyase (EC 4.2.1.8), encoded by bin16_IDBA_re-assembly_contigs.fa_assembly.RAST.CDS.456_mRNA and bin16_IDBA_re-assembly_contigs.fa_assembly.RAST.CDS.456.